One subsystem of NP_bin_67_pep (JianfengLiu1/Biohydrogen_GEMs_iMeta), a genome-scale metabolic model of an organism or community that the file does not name: 61 reactions and 18 genes.
The model file names no subsystems; reactions are grouped by the subsystem or pathway that their identifiers have in BiGG, VMH, KEGG or MetaCyc, so a group may be only a fragment of its pathway.

1. L-aspartate oxidase
   L-Aspartate + Ubiquinone-8 → H+ + Iminoaspartate + Ubiquinol-8  (cytosol)
   Genes: NP_bin_67_GM000140

2. Quinolinate synthase, EC 2.5.1.72
   Dihydroxyacetone phosphate + Iminoaspartate → 2 H2O + Phosphate + Quinolinate  (cytosol)
   Genes: NP_bin_67_GM000139

3. Nicotinate-nucleotide diphosphorylase (carboxylating), EC 2.4.2.19
   2 H+ + 5-Phospho-alpha-D-ribose 1-diphosphate + Quinolinate → CO2 + Nicotinate D-ribonucleotide + Diphosphate  (cytosol)

4. L-aspartate oxidase
   L-Aspartate + Menaquinone 8 → H+ + Iminoaspartate + Menaquinol 8  (cytosol)
   Genes: NP_bin_67_GM000140

5. L-aspartate oxidase, EC 1.5.99
   L-Aspartate + Fumarate → H+ + Iminoaspartate + Succinate  (cytosol)
   Genes: NP_bin_67_GM000140

6. L-aspartate oxidase, EC 1.4.3.16
   L-Aspartate + O2 → Hydrogen peroxide + H+ + Iminoaspartate  (cytosol)
   Genes: NP_bin_67_GM000140

7. GDP diphosphokinase, EC 2.7.6.5
   ATP + GDP → AMP + H+ + Guanosine 3',5'-bis(diphosphate)  (cytosol)
   Genes: NP_bin_67_GM000150

8. Guanosine-3',5'-bis(diphosphate) 3'-diphosphatase, EC 3.1.7.2
   H2O + Guanosine 3',5'-bis(diphosphate) → GDP + Diphosphate  (cytosol)
   Genes: NP_bin_67_GM000150

9. Glutathione hydralase (periplasmic), EC 3.4.19.13
   Reduced glutathione + H2O → Cys Gly + L-Glutamate  (periplasm)

10. GTP diphosphokinase, EC 2.7.6.5
   ATP + GTP → AMP + Guanosine 3'-diphosphate 5'-triphosphate + H+  (cytosol)
   Genes: NP_bin_67_GM000150

11. Guanosine-5'-triphosphate,3'-diphosphate diphosphatase, EC 3.6.1.11, 3.6.1.40
   Guanosine 3'-diphosphate 5'-triphosphate + H2O → H+ + Phosphate + Guanosine 3',5'-bis(diphosphate)  (cytosol)

12. NAD kinase, EC 2.7.1.23
   ATP + NAD+ → ADP + H+ + NADP+  (cytosol)
   Genes: NP_bin_67_GM000712

13. NAD synthase (nh3), EC 6.3.1.5, 6.3.5.1
   ATP + Deamino-NAD+ + Ammonium → AMP + H+ + NAD+ + Diphosphate  (cytosol)
   Genes: NP_bin_67_GM000182

14. Nicotinamide-nucleotide adenylyltransferase, EC 2.7.7.1, 2.7.7.18
   ATP + H+ + NMN → NAD+ + Diphosphate  (cytosol)
   Genes: NP_bin_67_GM001400

15. Nicotinamide-nucleotide amidase, EC 3.5.1.42
   H2O + NMN → Ammonium + Nicotinate D-ribonucleotide  (cytosol)
   Genes: NP_bin_67_GM001165

16. Naphthoate synthase, EC 4.1.3.36
   O-Succinylbenzoyl-CoA → CoA + 1,4-Dihydroxy-2-naphthoate  (cytosol)

17. 1,4-dihydroxy-2-naphthoate octaprenyltransferase, EC 2.5.1.74
   1,4-Dihydroxy-2-naphthoate + H+ + All-trans-Octaprenyl diphosphate → 2-Demethylmenaquinol 8 + CO2 + Diphosphate  (cytosol)

18. 4-aminobenzoate synthase, EC 4.1.3.38
   4-amino-4-deoxychorismate → 4-Aminobenzoate + H+ + Pyruvate  (cytosol)

19. 1-deoxy-D-xylulose 5-phosphate synthase, EC 2.2.1.7
   Glyceraldehyde 3-phosphate + H+ + Pyruvate → CO2 + 1-deoxy-D-xylulose 5-phosphate  (cytosol)

20. 1-deoxy-D-xylulose reductoisomerase, EC 1.1.1.267
   1-deoxy-D-xylulose 5-phosphate + H+ + NADPH → 2-C-methyl-D-erythritol 4-phosphate + NADP+  (cytosol)
   Genes: NP_bin_67_GM000833

21. 2-C-methyl-D-erythritol 4-phosphate cytidylyltransferase, EC 2.7.7.60
   2-C-methyl-D-erythritol 4-phosphate + CTP + H+ → 4-(cytidine 5'-diphospho)-2-C-methyl-D-erythritol + Diphosphate  (cytosol)
   Genes: NP_bin_67_GM000775

22. 4-(cytidine 5'-diphospho)-2-C-methyl-D-erythritol kinase, EC 2.7.1.148
   4-(cytidine 5'-diphospho)-2-C-methyl-D-erythritol + ATP → 2-phospho-4-(cytidine 5'-diphospho)-2-C-methyl-D-erythritol + ADP + H+  (cytosol)
   Genes: NP_bin_67_GM000684

23. 2-C-methyl-D-erythritol 2,4-cyclodiphosphate synthase, EC 4.6.1.12
   2-phospho-4-(cytidine 5'-diphospho)-2-C-methyl-D-erythritol → 2-C-methyl-D-erythritol 2,4-cyclodiphosphate + CMP  (cytosol)

24. 2C-methyl-D-erythritol 2,4 cyclodiphosphate dehydratase
   2-C-methyl-D-erythritol 2,4-cyclodiphosphate + NADH → 1-hydroxy-2-methyl-2-(E)-butenyl 4-diphosphate + H2O + NAD+  (cytosol)
   Genes: NP_bin_67_GM000831

25. 1-hydroxy-2-methyl-2-(E)-butenyl 4-diphosphate reductase (dmpp), EC 1.17.1.2
   1-hydroxy-2-methyl-2-(E)-butenyl 4-diphosphate + H+ + NADH → Dimethylallyl diphosphate + H2O + NAD+  (cytosol)
   Genes: NP_bin_67_GM001663

26. Dimethylallyltranstransferase, EC 2.5.1.1
   Dimethylallyl diphosphate + Isopentenyl diphosphate → Geranyl diphosphate + Diphosphate  (cytosol)

27. Geranyltranstransferase, EC 2.5.1.10
   Geranyl diphosphate + Isopentenyl diphosphate → Farnesyl diphosphate + Diphosphate  (cytosol)

28. Octaprenyl pyrophosphate synthase, EC 2.5.1.90
   Farnesyl diphosphate + 5 Isopentenyl diphosphate → All-trans-Octaprenyl diphosphate + 5 Diphosphate  (cytosol)

29. Undecaprenyl diphosphate synthase, EC 2.5.1.31
   Farnesyl diphosphate + 8 Isopentenyl diphosphate + H+ → 8 Diphosphate + Undecaprenyl diphosphate  (cytosol)
   Genes: NP_bin_67_GM000835

30. 1-hydroxy-2-methyl-2-(E)-butenyl 4-diphosphate reductase (ipdp), EC 1.17.1.2
   1-hydroxy-2-methyl-2-(E)-butenyl 4-diphosphate + H+ + NADH → H2O + Isopentenyl diphosphate + NAD+  (cytosol)
   Genes: NP_bin_67_GM001663

31. Thiazole phosphate synthesis
   ATP + L-Cysteine + 1-deoxy-D-xylulose 5-phosphate + L-Tyrosine → 4-Methyl-5-(2-phosphoethyl)-thiazole + 4-Hydroxy-benzyl alcohol + L-Alanine + AMP + CO2 + H2O + H+ + Diphosphate  (cytosol)

32. Thiamine-phosphate diphosphorylase, EC 2.5.1.3
   2-Methyl-4-amino-5-hydroxymethylpyrimidine diphosphate + 4-Methyl-5-(2-phosphoethyl)-thiazole + H+ → Diphosphate + Thiamin monophosphate  (cytosol)

33. Thiamine-phosphate kinase, EC 2.7.4.16
   Thiamin monophosphate + ATP → ADP + Thiamine diphosphate  (cytosol)

34. 3-methyl-2-oxobutanoate hydroxymethyltransferase, EC 2.1.2.11
   3-Methyl-2-oxobutanoate + H2O + 5,10-Methylenetetrahydrofolate → 2-Dehydropantoate + 5,6,7,8-Tetrahydrofolate  (cytosol)

35. 2-dehydropantoate 2-reductase, EC 1.1.1.169
   2-Dehydropantoate + H+ + NADPH → (R)-Pantoate + NADP+  (cytosol)

36. Dihydrofolate reductase, EC 1.5.1.3
   7,8-Dihydrofolate + H+ + NADPH ⇌ NADP+ + 5,6,7,8-Tetrahydrofolate  (cytosol)
   Genes: NP_bin_67_GM001016

37. Pantothenate kinase, EC 2.7.1.33
   (R)-Pantothenate + ATP → D-4'-Phosphopantothenate + ADP + H+  (cytosol)

38. Phosphopantothenoylcysteine decarboxylase, EC 4.1.1.36
   N-((R)-4-Phosphopantothenoyl)-L-cysteine + H+ → Pantetheine 4'-phosphate + CO2  (cytosol)

39. Pantetheine-phosphate adenylyltransferase, EC 2.7.7.3
   ATP + H+ + Pantetheine 4'-phosphate → Dephospho-CoA + Diphosphate  (cytosol)

40. Dephospho-CoA kinase, EC 2.7.1.24
   Dephospho-CoA + ATP → ADP + CoA + H+  (cytosol)

41. 4-amino-2-methyl-5-phosphomethylpyrimidine synthetase
   5-amino-1-(5-phospho-D-ribosyl)imidazole + H2O → 4-Amino-2-methyl-5-phosphomethylpyrimidine + 2 Formate + 4 H+  (cytosol)

42. Phosphomethylpyrimidine kinase, EC 2.7.4.7
   4-Amino-2-methyl-5-phosphomethylpyrimidine + ATP → 2-Methyl-4-amino-5-hydroxymethylpyrimidine diphosphate + ADP  (cytosol)

43. Aspartate 1-decarboxylase, EC 4.1.1.11, 4.1.1.15
   L-Aspartate + H+ → Beta-Alanine + CO2  (cytosol)

44. Chorismate pyruvate lyase, EC 4.1.3.40
   Chorismate → 4-Hydroxybenzoate + Pyruvate  (cytosol)

45. 3,4-Dihydroxy-2-butanone-4-phosphate synthase, EC 4.1.99.12
   D-Ribulose 5-phosphate → 3,4-dihydroxy-2-butanone 4-phosphate + Formate  (cytosol)

46. Riboflavin synthase, EC 2.5.1.78, 2.5.1.9
   4-(1-D-Ribitylamino)-5-aminouracil + 3,4-dihydroxy-2-butanone 4-phosphate → 6,7-Dimethyl-8-(1-D-ribityl)lumazine + 2 H2O + Phosphate  (cytosol)

47. Riboflavin synthase, EC 2.5.1.9
   2 6,7-Dimethyl-8-(1-D-ribityl)lumazine → 4-(1-D-Ribitylamino)-5-aminouracil + Riboflavin C17H20N4O6  (cytosol)

48. Riboflavin kinase, EC 2.7.1.26
   ATP + Riboflavin C17H20N4O6 → ADP + FMN C17H19N4O9P + H+  (cytosol)
   Genes: NP_bin_67_GM000268

49. FMN adenylyltransferase, EC 2.7.7.2
   ATP + FMN C17H19N4O9P + H+ → FAD + Diphosphate  (cytosol)
   Genes: NP_bin_67_GM000268

50. GTP cyclohydrolase II (25drapp), EC 3.5.4.25
   GTP + 3 H2O → 2,5-Diamino-6-(ribosylamino)-4-(3H)-pyrimidinone 5'-phosphate + Formate + 2 H+ + Diphosphate  (cytosol)

51. Diaminohydroxyphosphoribosylaminopryrimidine deaminase (25drapp), EC 3.5.4.26
   2,5-Diamino-6-(ribosylamino)-4-(3H)-pyrimidinone 5'-phosphate + H2O + H+ → 5-Amino-6-(5'-phosphoribosylamino)uracil + Ammonium  (cytosol)

52. 5-amino-6-(5-phosphoribosylamino)uracil reductase, EC 1.1.1.193
   5-Amino-6-(5'-phosphoribosylamino)uracil + H+ + NADPH → 5-Amino-6-(5'-phosphoribitylamino)uracil + NADP+  (cytosol)

53. Pyrimidine phosphatase, EC 3.1.3.-, 3.1.3.104
   5-Amino-6-(5'-phosphoribitylamino)uracil + H2O → 4-(1-D-Ribitylamino)-5-aminouracil + Phosphate  (cytosol)

54. Pyridoxine 5'-phosphate oxidase (anaerboic
   NAD+ + Pyridoxine 5'-phosphate → H+ + NADH + Pyridoxal 5'-phosphate  (cytosol)

55. 4-Hydroxy-L-threonine kinase, EC 2.7.1
   4-Hydroxy-L-threonine + ATP → ADP + H+ + O-Phospho-4-hydroxy-L-threonine  (cytosol)

56. 4-Hydroxy-L-threonine synthase, EC 4.2.3.1
   H2O + O-Phospho-4-hydroxy-L-threonine → 4-Hydroxy-L-threonine + Phosphate  (cytosol)
   Genes: NP_bin_67_GM001066

57. Glutamate-1-semialdehyde aminotransferase, EC 5.4.3.8
   L-Glutamate 1-semialdehyde ⇌ 5-Amino-4-oxopentanoate  (cytosol)
   Genes: NP_bin_67_GM001900

58. Glutamyl-tRNA reductase, EC 1.2.1.70
   L-Glutamyl-tRNA(Glu) + H+ + NADPH → L-Glutamate 1-semialdehyde + NADP+ + TRNA (Glu)  (cytosol)

59. GSEALD
   L-Glutamate 1-semialdehyde + H2O + NADP+ → L-Glutamate + 2 H+ + NADPH  (cytosol)

60. Glutamyl-tRNA synthetase, EC 6.1.1.17, 6.1.1.24
   ATP + L-Glutamate + TRNA (Glu) → AMP + L-Glutamyl-tRNA(Glu) + Diphosphate  (cytosol)
   Genes: NP_bin_67_GM000465

61. Dihydrofolate synthase, EC 6.3.2.12, 6.3.2.17
   Dihydropteroate + ATP + L-Glutamate → ADP + 7,8-Dihydrofolate + H+ + Phosphate  (cytosol)

Subsystem: Cofactor and Prosthetic Group Biosynthesis